Cardiolipin Biosynthesis CL(18:0/22:5(7Z,10Z,13Z,16Z,19Z)/20:2(11Z,14Z)/14:0) (SMP0651432)

Organism: Rattus norvegicus
Category: Metabolite Pathway / Metabolic
Propagated by homology from SMP0213551

Description
Cardiolipin (CL) is an important component of the inner mitochondrial membrane where it constitutes about 20% of the total lipid composition. It is essential for the optimal function of numerous enzymes that are involved in mitochondrial energy metabolism (Wikipedia). Cardiolipin biosynthesis occurs mainly in the mitochondria, but there also exists an alternative synthesis route for CDP-diacylglycerol that takes place in the endoplasmic reticulum. This second route may supplement this pathway. All membrane-localized enzymes are coloured dark green in the image. First, dihydroxyacetone phosphate (or glycerone phosphate) from glycolysis is used by the cytosolic enzyme glycerol-3-phosphate dehydrogenase [NAD(+)] to synthesize sn-glycerol 3-phosphate. Second, the mitochondrial outer membrane enzyme glycerol-3-phosphate acyltransferase esterifies an acyl-group to the sn-1 position of sn-glycerol 3-phosphate to form 1-acyl-sn-glycerol 3-phosphate (lysophosphatidic acid or LPA). Third, the enzyme 1-acyl-sn-glycerol-3-phosphate acyltransferase converts LPA into phosphatidic acid (PA or 1,2-diacyl-sn-glycerol 3-phosphate) by esterifying an acyl-group to the sn-2 position of the glycerol backbone. PA is then transferred to the inner mitochondrial membrane to continue cardiolipin synthesis. Fourth, magnesium-dependent phosphatidate cytidylyltransferase catalyzes the conversion of PA into CDP-diacylglycerol. Fifth, CDP-diacylglycerol--glycerol-3-phosphate 3-phosphatidyltransferase synthesizes phosphatidylglycerophosphate (PGP). Sixth, phosphatidylglycerophosphatase and protein-tyrosine phosphatase dephosphorylates PGP to form phosphatidylglycerol (PG). Last, cardiolipin synthase catalyzes the synthesis of cardiolipin by transferring a phosphatidyl group from a second CDP-diacylglycerol to PG. It requires a divalent metal cation cofactor.

References
PMID 15057822, PMID 22673903, PMID 15489334, PMID 15632090